One subsystem of ModelinRefCondition_4adcho_c (bgoli/cbmpy-dev), a genome-scale metabolic model of an organism or community that the file does not name: 12 reactions.
The model file names no subsystems; reactions are grouped by the subsystem or pathway that their identifiers have in BiGG, VMH, KEGG or MetaCyc, so a group may be only a fragment of its pathway.

1. 2-amino-4-hydroxy-6-hydroxymethyldihydropteridine diphosphokinase
   ATP + 2-Amino-4-hydroxy-6-hydroxymethyl-7,8-dihydropteridine => H+ + AMP + 2-Amino-4-hydroxy-6-hydroxymethyl-7,8-dihydropteridine diphosphate  (cytosol)

2. dihydropteroate synthase, EC 2.5.1.15
   2-Amino-4-hydroxy-6-hydroxymethyl-7,8-dihydropteridine diphosphate + 4-Aminobenzoate => Diphosphate + Dihydropteroate  (cytosol)

3. aminomethyltransferase
   H+ + 5-Formyltetrahydrofolate <=> H2O + 5,10-Methenyltetrahydrofolate  (cytosol)

4. methenyltetrahydrofolate cyclohydrolase, EC 1.5.1.15, 3.5.4.9
   H2O + 5,10-Methenyltetrahydrofolate <=> H+ + 10-Formyltetrahydrofolate  (cytosol)

5. formyltetrahydrofolate deformylase, EC 3.5.1.10
   H2O + 10-Formyltetrahydrofolate => H+ + 5,6,7,8-Tetrahydrofolate + Formate  (cytosol)

6. formate-tetrahydrofolate ligase, EC 6.3.4.3
   ATP + 5,6,7,8-Tetrahydrofolate + Formate => ADP + Phosphate + 10-Formyltetrahydrofolate  (cytosol)

7. Glycine Cleavage System, EC 1.4.4.2, 1.8.1.4, 2.1.2.10
   NAD+ + 5,6,7,8-Tetrahydrofolate + Glycine => NADH + CO2 + Ammonium + 5,10-Methylenetetrahydrofolate  (cytosol)

8. 5,10-methylenetetrahydrofolate reductase (NADH), EC 1.5.1.20
   2 H+ + NADH + 5,10-Methylenetetrahydrofolate => NAD+ + 5-Methyltetrahydrofolate  (cytosol)

9. methylenetetrahydrofolate dehydrogenase (NADP), EC 1.5.1.5
   NADP+ + 5,10-Methylenetetrahydrofolate => NADPH + 5,10-Methenyltetrahydrofolate  (cytosol)

10. methylenetetrahydrofolate dehydrogenase (NAD), EC 1.5.1.15
   NAD+ + 5,10-Methylenetetrahydrofolate => NADH + 5,10-Methenyltetrahydrofolate  (cytosol)

11. Tetrahydrofolate_L-glutamate gamma-ligase (ADP-forming), EC 6.3.2.17
   ATP + L-Glutamate + 5,6,7,8-Tetrahydrofolate <=> ADP + H+ + Phosphate + Tetrahydrofolyl-[Glu](2)  (cytosol)

12. Glycolaldehyde dehydrogenase, EC 1.2.1.21
   NAD+ + H2O + Glycolaldehyde => 2 H+ + NADH + Glycolate  (cytosol)

Subsystem: Folate Metabolism